Others in Acinetobacter baumannii ATCC 17978
Subsystem of AGORA2 Acinetobacter baumannii ATCC 17978, a genome-scale metabolic model of Acinetobacter baumannii ATCC 17978, version 2.01. It holds 4 reactions and 8 genes.

1. Malonate decarboxylase (MALDC), EC 4.1.1.89
   Malonate + H+ → Acetate + CO2  (cytosol)
   Genes: unknown gene and Acinetobacter_baumannii_ATCC_17978__.RAST.CDS.2856 and unknown gene and Acinetobacter_baumannii_ATCC_17978__.RAST.CDS.2855 and unknown gene and Acinetobacter_baumannii_ATCC_17978__.RAST.CDS.2854 and Acinetobacter_baumannii_ATCC_17978__.RAST.CDS.2852
   MetaNetX MNXR8903

2. NADPH protein-disulfide oxidoreductase (PRODTHLOX)
   NADP+ + Protein dithiol ⇌ H+ + NADPH + Protein disulfide  (cytosol)
   Genes: Acinetobacter_baumannii_ATCC_17978__.RAST.CDS.1133
   MetaNetX MNXR7442

3. Tricarballylate oxidase (TCBO)
   Ubiquinone-8 + Tricarballylate → cis-Aconitate + Ubiquinol-8  (cytosol)
   Genes: Acinetobacter_baumannii_ATCC_17978__.RAST.CDS.2092 and Acinetobacter_baumannii_ATCC_17978__.RAST.CDS.2091
   MetaNetX MNXR80843

4. Peptide-methionine thioredoxin-disulfide S-oxidoreductase (TRDOXOX)
   H2O + Peptide-L-methionine + Oxidized thioredoxin ⇌ Peptide-L-methionine (R)-S-oxide + Reduced thioredoxin  (cytosol)
   Genes: Acinetobacter_baumannii_ATCC_17978__.RAST.CDS.2897
   MetaNetX MNXR85179